One subsystem of 550.0 (lanl/friendlyNets), a genome-scale metabolic model of Enterobacter cloacae: 30 reactions and 38 genes.
The model file names no subsystems; reactions are grouped by the subsystem or pathway that their identifiers have in BiGG, VMH, KEGG or MetaCyc, so a group may be only a fragment of its pathway.

1. ATP:L-aspartate 4-phosphotransferase, EC 2.7.2.4
   ATP + L-Aspartate <=> 4-Phospho-L-aspartate + ADP  (cytosol)
   Genes: UYT29122.1 or UYT29475.1 or UYT29819.1

2. L-Aspartate-4-semialdehyde:NADP+ oxidoreductase (phosphorylating), EC 1.2.1.11
   NADPH + H+ + 4-Phospho-L-aspartate => NADP + Phosphate + L-Aspartate4-semialdehyde  (cytosol)
   Genes: UYT29990.1

3. L-Homoserine:NAD+ oxidoreductase, EC 1.1.1.3
   L-Homoserine + NAD <=> NADH + H+ + L-Aspartate4-semialdehyde  (cytosol)
   Genes: UYT29122.1 or UYT29819.1

4. L-Homoserine:NADP+ oxidoreductase, EC 1.1.1.3
   NADP + L-Homoserine <=> NADPH + H+ + L-Aspartate4-semialdehyde  (cytosol)
   Genes: UYT29122.1 or UYT29819.1

5. ATP:(R)-glycerate 3-phosphotransferase, EC 2.7.1.31
   Glycerate + ATP => 3-Phosphoglycerate + ADP + H+  (cytosol)
   Genes: UYT30601.1

6. 3-Phospho-D-glycerate:NAD+ 2-oxidoreductase, EC 1.1.1.95
   NAD + 3-Phosphoglycerate <=> 3-Phosphonooxypyruvate + NADH + H+  (cytosol)
   Genes: UYT30508.1 or UYT30826.1

7. 3-Phosphoserine:2-oxoglutarate aminotransferase, EC 2.6.1.52
   2-Oxoglutarate + phosphoserine <=> L-Glutamate + 3-Phosphonooxypyruvate  (cytosol)
   Genes: UYT28220.1

8. Aminoacetone:oxygen oxidoreductase(deaminating)(flavin-containing), EC 1.4.3.21, 1.4.3.4
   Aminoacetone + H2O + O2 => 2-Oxopropanal + NH3 + H2O2  (cytosol)
   Genes: UYT27627.1

9. ATP:L-homoserine O-phosphotransferase, EC 2.7.1.39
   ATP + L-Homoserine => O-Phospho-L-homoserine + ADP + H+  (cytosol)
   Genes: UYT29121.1

10. O-phospho-L-homoserine phosphate-lyase (adding water;L-threonine-forming), EC 4.2.3.1, 4.2.99.2
   H2O + O-Phospho-L-homoserine => Phosphate + L-Threonine  (cytosol)
   Genes: UYT29120.1

11. L-threonine ammonia-lyase (2-oxobutanoate-forming), EC 4.3.1.19
   L-Threonine => 2-Oxobutyrate + NH3  (cytosol)
   Genes: UYT30225.1 or UYT30816.1

12. L-Threonine:NAD+ oxidoreductase, EC 1.1.1.103
   NAD + L-Threonine <=> NADH + H+ + L-2-Amino-acetoacetate  (cytosol)
   Genes: UYT29581.1

13. L-threonine acetaldehyde-lyase (glycine-forming), EC 4.1.2.5
   L-Threonine <=> Glycine + Acetaldehyde  (cytosol)
   Genes: UYT28258.1

14. 5,10-Methylenetetrahydrofolate:glycine hydroxymethyltransferase, EC 2.1.2.1
   H2O + Glycine + 5-10-Methylenetetrahydrofolate <=> Tetrahydrofolate + L-Serine  (cytosol)
   Genes: UYT26594.1

15. L-serine ammonia-lyase, EC 4.2.1.13, 4.3.1.17, 4.3.1.19
   L-Serine => NH3 + Pyruvate  (cytosol)
   Genes: UYT30225.1 or UYT30816.1 or ((UYT27159.1 or UYT30591.1) and (UYT27159.1 or UYT30591.1))

16. L-Serine:pyruvate aminotransferase, EC 2.6.1.51
   Pyruvate + L-Serine <=> Hydroxypyruvate + L-Alanine  (cytosol)
   Genes: UYT28136.1

17. D-Glycerate:NAD+ 2-oxidoreductase, EC 1.1.1.26, 1.1.1.29, 1.1.1.81
   NAD + Glycerate <=> NADH + H+ + Hydroxypyruvate  (cytosol)
   Genes: UYT28104.1

18. L-serine hydro-lyase [adding 1-C-(indol-3-yl)glycerol 3-phosphate; L-tryptophan and glyceraldehyde-3-phosphate-forming], EC 4.2.1.20
   L-Serine + Indoleglycerol phosphate => H2O + L-Tryptophan + Glyceraldehyde3-phosphate  (cytosol)
   Genes: UYT27291.1 and UYT27290.1

19. L-serine hydro-lyase (adding homocysteine; L-cystathionine-forming), EC 4.2.1.22
   L-Serine + Homocysteine <=> (2R)-2-azaniumyl-4-{[(2R)-2-azaniumyl-2-carboxylatoethyl]sulfanyl}butanoate + H2O  (cytosol)
   Genes: UYT27839.1

20. S-aminomethyldihydrolipoylprotein:(6S)-tetrahydrofolate aminomethyltransferase (ammonia-forming), EC 2.1.2.10
   Tetrahydrofolate + S-Aminomethyldihydrolipoylprotein => NH3 + 5-10-Methylenetetrahydrofolate + Dihydrolipolprotein  (cytosol)
   Genes: UYT30515.1 and UYT30514.1

21. dihydrolipoylprotein:NAD+ oxidoreductase, EC 1.8.1.4
   Dihydrolipolprotein + NAD <=> Lipoylprotein + NADH + H+  (cytosol)
   Genes: UYT30782.1

22. glycine:lipoylprotein oxidoreductase (decarboxylating and acceptor-aminomethylating), EC 1.4.4.2
   Glycine + H+ + Lipoylprotein => S-Aminomethyldihydrolipoylprotein + CO2  (cytosol)
   Genes: UYT30516.1

23. L-Allothreonine acetaldehyde-lyase, EC 4.1.2.48, 4.1.2.49, 4.1.2.5
   L-Allothreonine <=> Glycine + Acetaldehyde  (cytosol)
   Genes: UYT28258.1

24. Acetyl-CoA:glycine C-acetyltransferase, EC 2.3.1.29
   Acetyl-CoA + Glycine => CoA + L-2-Amino-acetoacetate  (cytosol)
   Genes: UYT29582.1

25. O-phospho-L-serine phosphohydrolase, EC 3.1.3.3
   phosphoserine + H2O => Phosphate + L-Serine  (cytosol)
   Genes: UYT29140.1

26. L-cystathionine cysteine-lyase (deaminating; 2-oxobutanoate-forming), EC 4.4.1.1
   H2O + Cystathionine => NH3 + L-Cysteine + 2-Oxobutyrate  (cytosol)
   Genes: UYT30928.1

27. D-serine ammonia-lyase, EC 4.3.1.18
   D-Serine => NH3 + Pyruvate  (cytosol)
   Genes: UYT29686.1

28. choline dehydrogenase, EC 1.1.1.1
   NAD + Choline <=> NADH + H+ + Betaine aldehyde  (cytosol)
   Genes: UYT29698.1 or UYT31023.1 or UYT27268.1 or UYT27445.1 or UYT30155.1 or UYT28546.1

29. p-cumic alcohol:NAD+ oxidoreductase, EC 1.2.1.8
   Betaine aldehyde + H2O + NAD => BET + NADH + 2 H+  (cytosol)
   Genes: UYT28545.1

30. p-Cumic alcohol:NADP+ oxidoreductase, EC 1.2.1.8
   H2O + NADP + Betaine aldehyde => NADPH + 2 H+ + BET  (cytosol)
   Genes: UYT28545.1

Subsystem: Glycine, serine and threonine metabolism